ModelinRefCondition_mgdg160_c (bgoli/cbmpy-dev): Nitrogen metabolism
Organism: an organism or community that the file does not name
5 reactions.
The model file names no subsystems; reactions are grouped by the subsystem or pathway that their identifiers have in BiGG, VMH, KEGG or MetaCyc, so a group may be only a fragment of its pathway.

- 2 H+ + 2 Reduced ferredoxin + Nitrate => H2O + 2 Oxidized ferredoxin + Nitric acid in the cytosol. ferredoxin-nitrate reductase (EC 1.7.7.2), no gene assigned.
- 8 H+ + 6 Reduced ferredoxin + Nitric acid => 2 H2O + Ammonium + 6 Oxidized ferredoxin in the cytosol. Ferredoxin-Nitrite Reductase (EC 1.7.7.1), no gene assigned.
- 3 H+ + Bicarbonate + Cyanate => 2 CO2 + Ammonium in the cytosol. Cyanate aminohydrolase (EC 4.2.1.104), no gene assigned.
- 2 H+ + 2-Oxoglutarate + L-Glutamine + 2 Reduced ferredoxin => 2 L-Glutamate + 2 Oxidized ferredoxin in the cytosol. L-glutamate_ferredoxin oxidoreductase (EC 1.4.7.1), no gene assigned.
- NADH + CO2 + Ammonium + 5,10-Methylenetetrahydrofolate => NAD+ + 5,6,7,8-Tetrahydrofolate + Glycine in the cytosol. glycine cleavage system, cytosol (EC 1.4.4.2, 1.8.1.4, 2.1.2.10), no gene assigned.